KBase model GCF_000092645.1: Transport
Organism: Thermobispora bispora DSM 43833
54 reactions and 61 genes.
The model file names no subsystems; reactions are grouped by the subsystem or pathway that their identifiers have in BiGG, VMH, KEGG or MetaCyc, so a group may be only a fragment of its pathway.

1. L-methionine R-oxide transport via ABC system (rxn05614_c0)
   H2O [cytosol] + ATP [cytosol] + L-methionine R-oxide [extracellular space] → ADP [cytosol] + Phosphate [cytosol] + H+ [cytosol] + L-methionine R-oxide [cytosol]
   Genes: TBIS_RS09450 and TBIS_RS09445

2. Lead (Pb+2) ABC transporter (rxn10344_c0)
   H2O [cytosol] + ATP [cytosol] + Pb [cytosol] → ADP [cytosol] + Phosphate [cytosol] + H+ [cytosol] + Pb [extracellular space]
   Genes: TBIS_RS00075 and TBIS_RS08210

3. oligopeptide-transporting ATPase (rxn05542_c0), EC 3.6.3.23, 3.A.1.5.-
   H2O [cytosol] + ATP [cytosol] + L-alanylglycine [extracellular space] → ADP [cytosol] + Phosphate [cytosol] + H+ [cytosol] + L-alanylglycine [cytosol]
   Genes: (TBIS_RS16440 and TBIS_RS09155 and TBIS_RS08270) or TBIS_RS01550 or (TBIS_RS08265 and TBIS_RS09160 and TBIS_RS16445) or TBIS_RS01560 or (TBIS_RS14570 and TBIS_RS09170 and TBIS_RS11895 and TBIS_RS14620 and TBIS_RS16460)

4. Dipeptide transport via ABC system (ala-thr) (rxn05545_c0), EC 3.A.1.5.-
   H2O [cytosol] + ATP [cytosol] + ala-L-Thr-L [extracellular space] → ADP [cytosol] + Phosphate [cytosol] + H+ [cytosol] + ala-L-Thr-L [cytosol]
   Genes: (TBIS_RS16440 and TBIS_RS09155 and TBIS_RS08270) or TBIS_RS01550 or (TBIS_RS08265 and TBIS_RS09160 and TBIS_RS16445) or TBIS_RS01560 or (TBIS_RS14570 and TBIS_RS09170 and TBIS_RS11895 and TBIS_RS14620 and TBIS_RS16460)

5. phosphate ABC transporter permease protein (rxn11268_c0)
   PPi [cytosol] + H+ [cytosol] → PPi [extracellular space] + H+ [extracellular space]
   Genes: TBIS_RS02255

6. Dipeptide transport via ABC system (ala-glu) (rxn05541_c0), EC 3.A.1.5.-
   H2O [cytosol] + ATP [cytosol] + ala-L-glu-L [extracellular space] → ADP [cytosol] + Phosphate [cytosol] + H+ [cytosol] + ala-L-glu-L [cytosol]
   Genes: (TBIS_RS16440 and TBIS_RS09155 and TBIS_RS08270) or TBIS_RS01550 or (TBIS_RS08265 and TBIS_RS09160 and TBIS_RS16445) or TBIS_RS01560 or (TBIS_RS14570 and TBIS_RS09170 and TBIS_RS11895 and TBIS_RS14620 and TBIS_RS16460)

7. oligopeptide-transporting ATPase (rxn05539_c0), EC 3.6.3.23, 3.A.1.5.-
   H2O [cytosol] + ATP [cytosol] + Cys-Gly [extracellular space] → ADP [cytosol] + Phosphate [cytosol] + H+ [cytosol] + Cys-Gly [cytosol]
   Genes: (TBIS_RS09155 and TBIS_RS16440 and TBIS_RS08270) or TBIS_RS01550 or (TBIS_RS08265 and TBIS_RS09160 and TBIS_RS16445) or TBIS_RS01560 or (TBIS_RS14570 and TBIS_RS09170 and TBIS_RS11895 and TBIS_RS14620 and TBIS_RS16460)

8. Ammonia transport via diffusion (rxn05466_c0)
   NH3 [extracellular space] ⇌ NH3 [cytosol]
   Genes: TBIS_RS04830

9. hexanesulfonate transport via ABC system (rxn05585_c0)
   H2O [cytosol] + ATP [cytosol] + hexanesulfonate [extracellular space] → ADP [cytosol] + Phosphate [cytosol] + H+ [cytosol] + hexanesulfonate [cytosol]
   Genes: TBIS_RS07750 and TBIS_RS07745 and TBIS_RS06905 and TBIS_RS06625 and TBIS_RS06910 and TBIS_RS06900 and TBIS_RS07755

10. oligopeptide-transporting ATPase (rxn05535_c0), EC 3.6.3.23, 3.A.1.5.-
   H2O [cytosol] + ATP [cytosol] + Gly-Met [extracellular space] → ADP [cytosol] + Phosphate [cytosol] + H+ [cytosol] + Gly-Met [cytosol]
   Genes: (TBIS_RS09155 and TBIS_RS16440 and TBIS_RS08270) or TBIS_RS01550 or (TBIS_RS08265 and TBIS_RS09160 and TBIS_RS16445) or TBIS_RS01560 or (TBIS_RS14570 and TBIS_RS09170 and TBIS_RS11895 and TBIS_RS14620 and TBIS_RS16460)

11. cytochrome oxidase bo3 (ubiquinol-8: 2.5 protons) (rxn10113_c0)
   0.5 O2 [cytosol] + 2.5 H+ [cytosol] + Ubiquinol-8 [cytosol] → H2O [cytosol] + 2.5 H+ [extracellular space] + Ubiquinone-8 [cytosol]
   Genes: (TBIS_RS13615 and TBIS_RS03690 and TBIS_RS13620 and TBIS_RS03695) or (TBIS_RS06475 and TBIS_RS06480) or (TBIS_RS03705 and TBIS_RS08530 and TBIS_RS03700)

12. oligopeptide-transporting ATPase (rxn05533_c0), EC 3.6.3.23, 3.A.1.5.-
   H2O [cytosol] + ATP [cytosol] + ala-L-asp-L [extracellular space] → ADP [cytosol] + Phosphate [cytosol] + H+ [cytosol] + ala-L-asp-L [cytosol]
   Genes: (TBIS_RS09155 and TBIS_RS16440 and TBIS_RS08270) or TBIS_RS01550 or (TBIS_RS08265 and TBIS_RS09160 and TBIS_RS16445) or TBIS_RS01560 or (TBIS_RS14570 and TBIS_RS09170 and TBIS_RS11895 and TBIS_RS14620 and TBIS_RS16460)

13. Gly-Phe ABC transporters (rxn12850_c0), EC 3.A.1.5.-
   H2O [cytosol] + ATP [cytosol] + Gly-Phe [extracellular space] → ADP [cytosol] + Phosphate [cytosol] + H+ [cytosol] + Gly-Phe [cytosol]
   Genes: (TBIS_RS16440 and TBIS_RS09155 and TBIS_RS08270) or TBIS_RS01550 or (TBIS_RS08265 and TBIS_RS09160 and TBIS_RS16445) or TBIS_RS01560 or (TBIS_RS14570 and TBIS_RS09170 and TBIS_RS11895 and TBIS_RS14620 and TBIS_RS16460)

14. Gly-Cys ABC transporters (rxn12848_c0), EC 3.A.1.5.-
   H2O [cytosol] + ATP [cytosol] + Gly-Cys [extracellular space] → ADP [cytosol] + Phosphate [cytosol] + H+ [cytosol] + Gly-Cys [cytosol]
   Genes: (TBIS_RS16440 and TBIS_RS09155 and TBIS_RS08270) or TBIS_RS01550 or (TBIS_RS08265 and TBIS_RS09160 and TBIS_RS16445) or TBIS_RS01560 or (TBIS_RS14570 and TBIS_RS09170 and TBIS_RS11895 and TBIS_RS14620 and TBIS_RS16460)

15. oligopeptide-transporting ATPase (rxn05547_c0), EC 3.6.3.23, 3.A.1.5.-
   H2O [cytosol] + ATP [cytosol] + Gly-Gln [extracellular space] → ADP [cytosol] + Phosphate [cytosol] + H+ [cytosol] + Gly-Gln [cytosol]
   Genes: (TBIS_RS09155 and TBIS_RS16440 and TBIS_RS08270) or TBIS_RS01550 or (TBIS_RS08265 and TBIS_RS09160 and TBIS_RS16445) or TBIS_RS01560 or (TBIS_RS14570 and TBIS_RS09170 and TBIS_RS11895 and TBIS_RS14620 and TBIS_RS16460)

16. allantoin transport in via proton symport (rxn05682_c0)
   H+ [extracellular space] + Allantoin [extracellular space] ⇌ H+ [cytosol] + Allantoin [cytosol]
   Genes: TBIS_RS05015 and TBIS_RS12670 and TBIS_RS02135

17. iron (III) dicitrate transport via ABC system (rxn05557_c0)
   H2O [cytosol] + ATP [cytosol] + 2 Citrate [extracellular space] + fe3 [extracellular space] → ADP [cytosol] + Phosphate [cytosol] + H+ [cytosol] + 2 Citrate [cytosol] + fe3 [cytosol]
   Genes: TBIS_RS00100

18. ATP phosphohydrolase (vitamin B12-importing) (rxn05515_c0), EC 3.6.3.33
   H2O [cytosol] + ATP [cytosol] + Vitamin B12r [extracellular space] → ADP [cytosol] + Phosphate [cytosol] + H+ [cytosol] + Vitamin B12r [cytosol]
   Genes: TBIS_RS06165 and TBIS_RS17440 and TBIS_RS17435

19. cytosine transport in via proton symport (rxn05527_c0)
   H+ [extracellular space] + Cytosine [extracellular space] ⇌ H+ [cytosol] + Cytosine [cytosol]
   Genes: TBIS_RS05015 and TBIS_RS12670 and TBIS_RS02135

20. Thiamine transporter (rxn09657_c0)
   H+ [extracellular space] + Thiamin [extracellular space] ⇌ H+ [cytosol] + Thiamin [cytosol]
   Genes: TBIS_RS05015 and TBIS_RS12670 and TBIS_RS02135

21. monosaccharide-transporting ATPase (rxn05549_c0), EC 3.6.3.17
   H2O [cytosol] + ATP [cytosol] + Thyminose [extracellular space] → ADP [cytosol] + Phosphate [cytosol] + H+ [cytosol] + Thyminose [cytosol]
   Genes: TBIS_RS05975 and TBIS_RS05970 and TBIS_RS12810 and TBIS_RS05980 and TBIS_RS14300

22. Inorganic phosphate transporter (rxn05312_c0), EC 2.A.20.-.-
   Phosphate [cytosol] + H+ [cytosol] → Phosphate [extracellular space] + H+ [extracellular space]
   Genes: TBIS_RS02255

23. ZN2t4 (rxn05315_c0)
   Zn2+ [cytosol] + H+ [extracellular space] + K+ [extracellular space] ⇌ Zn2+ [extracellular space] + H+ [cytosol] + K+ [cytosol]
   Genes: TBIS_RS13165

24. Gly-Try ABC transporters (rxn12851_c0), EC 3.A.1.5.-
   H2O [cytosol] + ATP [cytosol] + Gly-Tyr [extracellular space] → ADP [cytosol] + Phosphate [cytosol] + H+ [cytosol] + Gly-Tyr [cytosol]
   Genes: (TBIS_RS09155 and TBIS_RS16440 and TBIS_RS08270) or TBIS_RS01550 or (TBIS_RS08265 and TBIS_RS09160 and TBIS_RS16445) or TBIS_RS01560 or (TBIS_RS14570 and TBIS_RS09170 and TBIS_RS11895 and TBIS_RS14620 and TBIS_RS16460)

25. Proton sodium antiport (rxn05209_c0)
   H+ [cytosol] + Na+ [extracellular space] ⇌ H+ [extracellular space] + Na+ [cytosol]
   Genes: TBIS_RS17480

26. cobalt transport in/out via permease (no H+) (rxn10474_c0)
   Co2+ [cytosol] ⇌ Co2+ [extracellular space]
   Genes: TBIS_RS02425 and TBIS_RS00870

27. L-methionine S-oxide transport via ABC system (rxn05613_c0)
   H2O [cytosol] + ATP [cytosol] + L-Methionine S-oxide [extracellular space] → ADP [cytosol] + Phosphate [cytosol] + H+ [cytosol] + L-Methionine S-oxide [cytosol]
   Genes: TBIS_RS09450 and TBIS_RS09445

28. oligopeptide-transporting ATPase (rxn05544_c0), EC 3.6.3.23, 3.A.1.5.-
   H2O [cytosol] + ATP [cytosol] + Ala-Leu [extracellular space] → ADP [cytosol] + Phosphate [cytosol] + H+ [cytosol] + Ala-Leu [cytosol]
   Genes: (TBIS_RS09155 and TBIS_RS16440 and TBIS_RS08270) or TBIS_RS01550 or (TBIS_RS08265 and TBIS_RS09160 and TBIS_RS16445) or TBIS_RS01560 or (TBIS_RS14570 and TBIS_RS09170 and TBIS_RS11895 and TBIS_RS14620 and TBIS_RS16460)

29. cadminum transport out via antiport (rxn05517_c0)
   H+ [extracellular space] + K+ [extracellular space] + Cd2+ [cytosol] ⇌ H+ [cytosol] + K+ [cytosol] + Cd2+ [extracellular space]
   Genes: TBIS_RS13165

30. cysteate transport via ABC system (rxn05599_c0)
   H2O [cytosol] + ATP [cytosol] + L-Cysteate [extracellular space] → ADP [cytosol] + Phosphate [cytosol] + H+ [cytosol] + L-Cysteate [cytosol]
   Genes: TBIS_RS07750 and TBIS_RS07745 and TBIS_RS06905 and TBIS_RS06625 and TBIS_RS06910 and TBIS_RS06900 and TBIS_RS07755

31. oligopeptide-transporting ATPase (rxn05537_c0), EC 3.6.3.23
   H2O [cytosol] + ATP [cytosol] + gly-asp-L [extracellular space] → ADP [cytosol] + Phosphate [cytosol] + H+ [cytosol] + gly-asp-L [cytosol]
   Genes: (TBIS_RS09155 and TBIS_RS16440 and TBIS_RS08270) or TBIS_RS01550 or (TBIS_RS08265 and TBIS_RS09160 and TBIS_RS16445) or TBIS_RS01560 or (TBIS_RS14570 and TBIS_RS09170 and TBIS_RS11895 and TBIS_RS14620 and TBIS_RS16460)

32. MOPS transport via ABC system (rxn05620_c0)
   H2O [cytosol] + ATP [cytosol] + MOPS [extracellular space] → ADP [cytosol] + Phosphate [cytosol] + H+ [cytosol] + MOPS [cytosol]
   Genes: TBIS_RS07750 and TBIS_RS07745 and TBIS_RS06905 and TBIS_RS06625 and TBIS_RS06910 and TBIS_RS06900 and TBIS_RS07755

33. Hypoxanthine ion-coupled transport (rxn05201_c0)
   H+ [extracellular space] + HYXN [extracellular space] ⇌ H+ [cytosol] + HYXN [cytosol]
   Genes: TBIS_RS16355

34. Dipeptide transport via ABC system (gly-pro-L) (rxn05538_c0), EC 3.A.1.5.-
   H2O [cytosol] + ATP [cytosol] + gly-pro-L [extracellular space] → ADP [cytosol] + Phosphate [cytosol] + H+ [cytosol] + gly-pro-L [cytosol]
   Genes: (TBIS_RS16440 and TBIS_RS09155 and TBIS_RS08270) or TBIS_RS01550 or (TBIS_RS08265 and TBIS_RS09160 and TBIS_RS16445) or TBIS_RS01560 or (TBIS_RS14570 and TBIS_RS09170 and TBIS_RS11895 and TBIS_RS14620 and TBIS_RS16460)

35. cytochrome-c oxidase (H+/e- = 2) (rxn10043_c0), EC 1.9.3.1
   0.5 O2 [cytosol] + 6 H+ [cytosol] + 2 Cytochrome c2+ [cytosol] ⇌ H2O [cytosol] + 4 H+ [extracellular space] + 2 Cytochrome c3+ [cytosol]
   Genes: TBIS_RS06460 and TBIS_RS06455 and TBIS_RS03655 and TBIS_RS09420 and TBIS_RS06490

36. D-ribose transport out via ABC system (rxn05644_c0), EC 3.A.1.2.-
   H2O [cytosol] + ATP [cytosol] + D-Ribose [cytosol] → ADP [cytosol] + Phosphate [cytosol] + H+ [cytosol] + D-Ribose [extracellular space]
   Genes: TBIS_RS05975 and TBIS_RS05970 and TBIS_RS12810 and TBIS_RS05980 and TBIS_RS14300

37. Gly-Leu ABC transporters (rxn12849_c0), EC 3.A.1.5.-
   H2O [cytosol] + ATP [cytosol] + Gly-Leu [extracellular space] → ADP [cytosol] + Phosphate [cytosol] + H+ [cytosol] + Gly-Leu [cytosol]
   Genes: (TBIS_RS16440 and TBIS_RS09155 and TBIS_RS08270) or TBIS_RS01550 or (TBIS_RS08265 and TBIS_RS09160 and TBIS_RS16445) or TBIS_RS01560 or (TBIS_RS14570 and TBIS_RS09170 and TBIS_RS11895 and TBIS_RS14620 and TBIS_RS16460)

38. Biotin ABC transporter (rxn05223_c0)
   H2O [cytosol] + ATP [cytosol] + BIOT [extracellular space] → ADP [cytosol] + Phosphate [cytosol] + H+ [cytosol] + BIOT [cytosol]
   Genes: TBIS_RS14920

39. O2 transport via diffusion (rxn05468_c0)
   O2 [extracellular space] ⇌ O2 [cytosol]

40. Vitamin ABC transport (rxn05187_c0)
   H2O [cytosol] + ATP [cytosol] + Vitamin B12 [extracellular space] → ADP [cytosol] + Phosphate [cytosol] + H+ [cytosol] + Vitamin B12 [cytosol]
   Genes: TBIS_RS17440 and TBIS_RS06165 and TBIS_RS17435

41. Dipeptide transport via ABC system (gly-glu) (rxn05534_c0)
   H2O [cytosol] + ATP [cytosol] + gly-glu-L [extracellular space] → ADP [cytosol] + Phosphate [cytosol] + H+ [cytosol] + gly-glu-L [cytosol]
   Genes: (TBIS_RS16440 and TBIS_RS09155 and TBIS_RS08270) or TBIS_RS01550 or (TBIS_RS08265 and TBIS_RS09160 and TBIS_RS16445) or TBIS_RS01560 or (TBIS_RS14570 and TBIS_RS09170 and TBIS_RS11895 and TBIS_RS14620 and TBIS_RS16460)

42. oligopeptide-transporting ATPase (rxn05540_c0), EC 3.6.3.23, 3.A.1.5.-
   H2O [cytosol] + ATP [cytosol] + Ala-Gln [extracellular space] → ADP [cytosol] + Phosphate [cytosol] + H+ [cytosol] + Ala-Gln [cytosol]
   Genes: (TBIS_RS16440 and TBIS_RS09155 and TBIS_RS08270) or TBIS_RS01550 or (TBIS_RS08265 and TBIS_RS09160 and TBIS_RS16445) or TBIS_RS01560 or (TBIS_RS14570 and TBIS_RS09170 and TBIS_RS11895 and TBIS_RS14620 and TBIS_RS16460)

43. Uracil permease (rxn05197_c0), EC 2.A.40.-.-
   H+ [extracellular space] + Uracil [extracellular space] ⇌ H+ [cytosol] + Uracil [cytosol]
   Genes: (TBIS_RS05015 and TBIS_RS12670 and TBIS_RS02135) or TBIS_RS11055

44. Dipeptide transport via ABC system (met-ala) (rxn05536_c0), EC 3.A.1.5.-
   H2O [cytosol] + ATP [cytosol] + met-L-ala-L [extracellular space] → ADP [cytosol] + Phosphate [cytosol] + H+ [cytosol] + met-L-ala-L [cytosol]
   Genes: (TBIS_RS09155 and TBIS_RS16440 and TBIS_RS08270) or TBIS_RS01550 or (TBIS_RS08265 and TBIS_RS09160 and TBIS_RS16445) or TBIS_RS01560 or (TBIS_RS14570 and TBIS_RS09170 and TBIS_RS11895 and TBIS_RS14620 and TBIS_RS16460)

45. Dipeptide transport via ABC system (gly-asn) (rxn05546_c0), EC 3.A.1.5.-
   H2O [cytosol] + ATP [cytosol] + gly-asn-L [extracellular space] → ADP [cytosol] + Phosphate [cytosol] + H+ [cytosol] + gly-asn-L [cytosol]
   Genes: (TBIS_RS16440 and TBIS_RS09155 and TBIS_RS08270) or TBIS_RS01550 or (TBIS_RS08265 and TBIS_RS09160 and TBIS_RS16445) or TBIS_RS01560 or (TBIS_RS14570 and TBIS_RS09170 and TBIS_RS11895 and TBIS_RS14620 and TBIS_RS16460)

46. oligopeptide-transporting ATPase (rxn05543_c0), EC 3.6.3.23, 3.A.1.5.-
   H2O [cytosol] + ATP [cytosol] + Ala-His [extracellular space] → ADP [cytosol] + Phosphate [cytosol] + H+ [cytosol] + Ala-His [cytosol]
   Genes: (TBIS_RS16440 and TBIS_RS09155 and TBIS_RS08270) or TBIS_RS01550 or (TBIS_RS08265 and TBIS_RS09160 and TBIS_RS16445) or TBIS_RS01560 or (TBIS_RS14570 and TBIS_RS09170 and TBIS_RS11895 and TBIS_RS14620 and TBIS_RS16460)

47. CO2 transporter via diffusion (rxn05467_c0)
   CO2 [extracellular space] ⇌ CO2 [cytosol]

48. chlorideion transport out via diffusion (rxn10473_c0)
   Cl- [extracellular space] → Cl- [cytosol]

49. Copper transport via ABC system (rxn10481_c0)
   H2O [cytosol] + ATP [cytosol] + Cu2+ [extracellular space] → ADP [cytosol] + Phosphate [cytosol] + Cu2+ [cytosol] + H+ [cytosol]
   Genes: TBIS_RS00075 and TBIS_RS08210

50. Copper-transporting ATPase (rxn05528_c0), EC 3.6.3.-, 3.6.3.4, 3.A.3.-.-
   H2O [cytosol] + ATP [cytosol] + Cu2+ [cytosol] → ADP [cytosol] + Phosphate [cytosol] + Cu2+ [extracellular space] + H+ [cytosol]
   Genes: TBIS_RS00075 and TBIS_RS08210

51. Mg2+-importing ATPase (rxn10571_c0), EC 3.6.3.2, 7.2.2.m
   H2O [cytosol] + ATP [cytosol] + Mg [extracellular space] → ADP [cytosol] + Phosphate [cytosol] + H+ [cytosol] + Mg [cytosol]

52. magnesium transport in/out via permease (no H+) (rxn05616_c0), EC 1.A.35.-.-
   Mg [cytosol] ⇌ Mg [extracellular space]
   Genes: TBIS_RS02425 and TBIS_RS00870

53. EX_pro_L_e (rxn10945_c0)
   L-Proline [cytosol] ⇌ L-Proline [extracellular space]
   Genes: TBIS_RS05555 and TBIS_RS16585

54. L-proline transport in via proton symport (rxn05638_c0)
   H+ [extracellular space] + L-Proline [extracellular space] ⇌ H+ [cytosol] + L-Proline [cytosol]
   Genes: TBIS_RS05555 and TBIS_RS16585

Genes: TBIS_RS09450, TBIS_RS09445, TBIS_RS00075, TBIS_RS08210, TBIS_RS16440, TBIS_RS09155, TBIS_RS08270, TBIS_RS01550, TBIS_RS08265, TBIS_RS09160, TBIS_RS16445, TBIS_RS01560, TBIS_RS14570, TBIS_RS09170, TBIS_RS11895, TBIS_RS14620, TBIS_RS16460, TBIS_RS02255, TBIS_RS04830, TBIS_RS07750, TBIS_RS07745, TBIS_RS06905, TBIS_RS06625, TBIS_RS06910, TBIS_RS06900, TBIS_RS07755, TBIS_RS13615, TBIS_RS03690, TBIS_RS13620, TBIS_RS03695, TBIS_RS06475, TBIS_RS06480, TBIS_RS03705, TBIS_RS08530, TBIS_RS03700, TBIS_RS05015, TBIS_RS12670, TBIS_RS02135, TBIS_RS00100, TBIS_RS06165, TBIS_RS17440, TBIS_RS17435, TBIS_RS05975, TBIS_RS05970, TBIS_RS12810, TBIS_RS05980, TBIS_RS14300, TBIS_RS13165, TBIS_RS05555, TBIS_RS16585, TBIS_RS17480, TBIS_RS02425, TBIS_RS00870, TBIS_RS16355, TBIS_RS06460, TBIS_RS06455, TBIS_RS03655, TBIS_RS09420, TBIS_RS06490, TBIS_RS14920, TBIS_RS11055